1680.0 (lanl/friendlyNets): Lysine biosynthesis
Organism: Bifidobacterium adolescentis
12 reactions and 9 genes.
The model file names no subsystems; reactions are grouped by the subsystem or pathway that their identifiers have in BiGG, VMH, KEGG or MetaCyc, so a group may be only a fragment of its pathway.

- N-Succinyl-L-2,6-diaminopimelate + 2-Oxoglutarate ⇌ N-Succinyl-L-2-amino-6-oxopimelate + L-Glutamate in the cytosol. N-Succinyl-L-2,6-diaminoheptanedioate:2-oxoglutarate amino-transferase (EC 2.6.1.17), encoded by UQT37676.1.
- H2O + N-Succinyl-L-2,6-diaminopimelate ⇌ Succinate + LL-2,6-Diaminopimelate in the cytosol. N-Succinyl-LL-2,6-diaminoheptanedioate amidohydrolase (EC 3.5.1.18), encoded by UQT37619.1 or UQT36754.1.
- LL-2,6-Diaminopimelate ⇌ meso-2,6-Diaminopimelate in the cytosol. LL-2,6-Diaminoheptanedioate 2-epimerase (EC 5.1.1.7), encoded by UQT36989.1.
- H+ + meso-2,6-Diaminopimelate → CO2 + L-Lysine in the cytosol. meso-2,6-diaminoheptanedioate carboxy-lyase (L-lysine-forming) (EC 4.1.1.20), encoded by UQT37153.1.
- ATP + meso-2,6-Diaminopimelate + UDP-N-acetylmuramoyl-L-alanyl-D-glutamate → ADP + Phosphate + H+ + UDP-N-acetylmuramoyl-L-alanyl-D-gamma-glutamyl-meso-2-6-diaminopimelate in the cytosol. UDP-N-acetylmuramoyl-L-alanyl-D-glutamate:(L)-meso-2,6-diaminoheptanedioate gamma-ligase (ADP-forming) (EC 6.3.2.13), no gene assigned.
- UDP-N-acetylmuramoyl-L-alanyl-D-gamma-glutamyl-meso-2-6-diaminopimelate + ATP + Ala-Ala → ADP + Phosphate + H+ + UDP-N-acetylmuramoyl-L-alanyl-D-glutamyl-6-carboxy-L-lysyl-D-alanyl- D-alanine in the cytosol. UDP-N-acetylmuramoyl-L-alanyl-D-glutamyl-meso-2,6-diaminoheptanedioate:D-alanyl-D-alanine ligase(ADP-forming) (EC 6.3.2.10, 6.3.2.15), encoded by UQT38417.1.
- Pyruvate + L-Aspartate4-semialdehyde ⇌ (2S,4S)-4-Hydroxy-2,3,4,5-tetrahydrodipicolinate + H2O + H+ in the cytosol. L-aspartate-4-semialdehyde hydro-lyase [adding pyruvate and cyclizing; (2S,4S)-4-hydroxy-2,3,4,5-tetrahydrodipicolinate-forming] (EC 4.3.3.7), encoded by UQT38431.1.
- H2O + NADP + tetrahydrodipicolinate ⇌ NADPH + H+ + (2S,4S)-4-Hydroxy-2,3,4,5-tetrahydrodipicolinate in the cytosol. 2,3,4,5-tetrahydrodipicolinate:NADP+ 4-oxidoreductase, encoded by UQT37057.1.
- H2O + NAD + tetrahydrodipicolinate ⇌ NADH + H+ + (2S,4S)-4-Hydroxy-2,3,4,5-tetrahydrodipicolinate in the cytosol. 2,3,4,5-tetrahydrodipicolinate:NAD+ 4-oxidoreductase (EC 1.17.1.8), encoded by UQT37057.1.
- L-2-Amino-6-oxopimelate → H2O + H+ + tetrahydrodipicolinate in the cytosol. rxn03012 (EC 3.5.99.-), no gene assigned.
- tetrahydrodipicolinate + H2O + Succinyl-CoA → CoA + N-Succinyl-L-2-amino-6-oxopimelate in the cytosol. Succinyl-CoA:2,3,4,5-tetrahydropyridine-2,6-dicarboxylate N-succinyltransferase (EC 2.3.1.117), encoded by UQT37837.1.
- NADP + tetrahydrodipicolinate ⇌ NADPH + H+ + Dihydrodipicolinate in the cytosol. 2,3,4,5-Tetrahydrodipicolinate:NADP+ oxidoreductase (EC 1.3.1.26), encoded by UQT37057.1.

Genes: UQT36989.1, UQT37153.1, UQT37676.1, UQT38417.1, UQT37837.1, UQT37057.1, UQT37619.1, UQT36754.1, UQT38431.1